methylerythritol phosphate pathway I in an organism or community that the file does not name
Subsystem of SRR22360822_bin.23 (ParkinsonLab/Chicken_microbiome), a genome-scale metabolic model of an organism or community that the file does not name. It holds 13 reactions and 6 genes.

reaction | equation | compartment | EC | gene rule | PMID
CTP: 2-C-Methyl-D-erythritol 4-phosphate cytidylyltransferase | CTP + 2-C-methyl-D-erythritol4-phosphate ⇌ PPi + 4--cytidine5-diphospho-2-C-methyl-D-erythritol | cytosol | 2.7.7.60 | - | -
ATP:4-(Cytidine 5'-diphospho)-2-C-methyl-D-erythritol 2-phosphotransferase | ATP + 4--cytidine5-diphospho-2-C-methyl-D-erythritol → H+ + ADP + 2-phospho-4--cytidine5-diphospho-2-C-methyl-D-erythritol | cytosol | 2.7.1.148 | k141_186854_9836_10669 | -
2-Phospho-4-(cytidine 5'-diphospho)-2-C-methyl-D-erythritol CMP-lyase (cyclizing) | 2-phospho-4--cytidine5-diphospho-2-C-methyl-D-erythritol → CMP + 2-C-methyl-D-erythritol2-4-cyclodiphosphate | cytosol | 4.6.1.12 | k141_123593_3569_3105 | -
2C-methyl-D-erythritol 2,4 cyclodiphosphate dehydratase | H+ + NADH + 2-C-methyl-D-erythritol2-4-cyclodiphosphate → H2O + NAD + 1-Hydroxy-2-methyl-2-butenyl 4-diphosphate | cytosol | 1.17.7.3 | k141_164493_889_2 | -
isopentenyl-diphosphate:NAD(P)+ oxidoreductase | H+ + NADPH + 1-Hydroxy-2-methyl-2-butenyl 4-diphosphate → H2O + NADP + Isopentenyldiphosphate | cytosol | 1.17.7.4, 1.17.1.2 | k141_367_295_2205 | -
Isopentenyl-diphosphate delta3-delta2-isomerase | Isopentenyldiphosphate ⇌ DMAPP | cytosol | 5.3.3.2 | - | -
1-hydroxy-2-methyl-2-(E)-butenyl 4-diphosphate reductase (dmpp) | H2O + NAD + DMAPP → H+ + NADH + 1-Hydroxy-2-methyl-2-butenyl 4-diphosphate | cytosol | 1.17.7.4, 1.17.1.2 | k141_367_295_2205 | -
dimethyallyl diphosphate:NADP+ oxidoreductase | H+ + NADPH + 1-Hydroxy-2-methyl-2-butenyl 4-diphosphate → H2O + NADP + DMAPP | cytosol | 1.17.7.4, 1.17.1.2 | k141_367_295_2205 | -
isopentenyl-diphosphate:NAD+ oxidoreductase | H+ + NADH + 1-Hydroxy-2-methyl-2-butenyl 4-diphosphate → H2O + NAD + Isopentenyldiphosphate | cytosol | 1.17.7.4, 1.17.1.2 | k141_367_295_2205 | -
(E)-4-hydroxy-3-methylbut-2-enyl-diphosphate synthase | 2 H+ + 2-C-methyl-D-erythritol2-4-cyclodiphosphate + 2 Reducedferredoxin → H2O + 1-Hydroxy-2-methyl-2-butenyl 4-diphosphate + 2 Oxidizedferredoxin | cytosol | 1.17.7.3 | k141_164493_889_2 | -
1-Deoxy-D-xylulose-5-phosphate pyruvate-lyase (carboxylating) | H+ + Pyruvate + Glyceraldehyde3-phosphate → CO2 + 1-deoxy-D-xylulose5-phosphate | cytosol | 2.2.1.7, 4.1.3.37 | k141_157645_5722_7587 | -
1-Deoxy-D-xylulose-5-phosphate isomeroreductase | NADP + 2-C-methyl-D-erythritol4-phosphate ⇌ H+ + NADPH + 1-deoxy-D-xylulose5-phosphate | cytosol | 1.1.1.267 | k141_164493_3141_2086 | -
Isopentenyl phosphate isomerase | Isopentenyl phosphate ⇌ DMAP | cytosol | 5.3.3.2 | - | -

Genes: k141_186854_9836_10669, k141_157645_5722_7587, k141_123593_3569_3105, k141_164493_3141_2086, k141_367_295_2205, k141_164493_889_2